Zeatin biosynthesis in Streptococcus pyogenes serotype M28 (strain MGAS6180)
Subsystem of Path2Models BMID000000141779, a genome-scale metabolic model of Streptococcus pyogenes serotype M28 (strain MGAS6180). It holds 1 reaction and 1 gene.
The model assigns no subsystems; reactions are grouped by the KEGG pathway of their KEGG reaction, so a group may be only a fragment of its pathway. Arrows are two-way because the pipeline did not curate directions.

1. delta2-isopentenyl-diphosphate:tRNA isopentenyltransferase, EC 2.5.1.75, 2.5.1.8
   Dimethylallyl diphosphate + polynucleotide <=> diphosphate(3-) + tRNA containing 6-isopentenyladenosine  (intracellular)
   Genes: M28_Spy0702
   KEGG R01122